Microbial metabolism in diverse environments - Sinomonas cyclohexanicum (part 3 of 3)
KEGG pathway ccyc01120
Organism: Sinomonas cyclohexanicum (Prokaryotes > Bacteria > Actinomycetota > Sinomonas)
Projected from a reference pathway through KEGG orthologs, so not all of it need apply to this organism.

## Further reactions
* myo-Inositol <=> 2,4,6/3,5-Pentahydroxycyclohexanone. myo-Inositol + NAD+ <=> 2,4,6/3,5-Pentahydroxycyclohexanone + NADH + H+ (R01183, EC 1.1.1.18). Catalysed by myo-inositol 2-dehydrogenase / D-chiro-inositol 1-dehydrogenase: iolG_1 (SCMU_09370), iolG_2 (SCMU_09450), SCMU_09560, SCMU_09610.
* 2,4,6/3,5-Pentahydroxycyclohexanone <=> 3D-3,5/4-Trihydroxycyclohexane-1,2-dione. 2,4,6/3,5-Pentahydroxycyclohexanone <=> 3D-3,5/4-Trihydroxycyclohexane-1,2-dione + H2O (R02782, EC 4.2.1.44). Catalysed by inosose dehydratase: SCMU_09360.
* 3D-3,5/4-Trihydroxycyclohexane-1,2-dione <=> 5-Deoxy-D-glucuronate. 3D-3,5/4-Trihydroxycyclohexane-1,2-dione + H2O <=> 5-Deoxy-D-glucuronate (R08603, EC 3.7.1.22). Catalysed by 3D-(3,5/4)-trihydroxycyclohexane-1,2-dione acylhydrolase (decyclizing): SCMU_09340.
* 5-Deoxy-D-glucuronate <=> 2-Deoxy-5-keto-D-gluconic acid (R08503, EC 5.3.1.30). Catalysed by 5-deoxy-glucuronate isomerase: SCMU_09400.
* 2-Deoxy-5-keto-D-gluconic acid <=> 2-Deoxy-5-keto-D-gluconic acid 6-phosphate. 2-Deoxy-5-keto-D-gluconic acid + ATP <=> 2-Deoxy-5-keto-D-gluconic acid 6-phosphate + ADP (R05661, EC 2.7.1.92). Catalysed by 5-dehydro-2-deoxygluconokinase: SCMU_09330.
* 4-Methoxybenzoate <=> 4-Hydroxybenzoate. 4-Methoxybenzoate + Reduced acceptor + Oxygen <=> 4-Hydroxybenzoate + Formaldehyde + Acceptor + H2O (R01306, EC 1.14.99.15). Catalysed by 4-methoxybenzoate monooxygenase (O-demethylating): SCMU_02260.
* Benzoyl phosphate <=> Benzoate. Benzoyl phosphate + H2O <=> Benzoate + Orthophosphate (R01421, EC 3.6.1.7). Catalysed by acylphosphatase: acyP (SCMU_06250).
* D-Glucuronate <=> D-Fructuronate (R01482, EC 5.3.1.12). Catalysed by glucuronate isomerase: SCMU_04370.
* L-Homoserine <=> O-Phospho-L-homoserine. ATP + L-Homoserine <=> ADP + O-Phospho-L-homoserine (R01771, EC 2.7.1.39). Catalysed by homoserine kinase: thrB (SCMU_25330).
* O-Phospho-L-homoserine <=> L-Threonine. O-Phospho-L-homoserine + H2O <=> L-Threonine + Orthophosphate (R01466, EC 4.2.3.1). Catalysed by threonine synthase: SCMU_25340.
* L-Threonine <=> Glycine. L-Threonine <=> Glycine + Acetaldehyde (R00751, EC 4.1.2.48). Catalysed by threonine aldolase: SCMU_18840.
* L-Homoserine <=> L-Aspartate 4-semialdehyde. L-Homoserine + NAD+ <=> L-Aspartate 4-semialdehyde + NADH + H+ (R01773, EC 1.1.1.3). Catalysed by homoserine dehydrogenase: thrA (SCMU_25350).
* L-Homoserine <=> L-Aspartate 4-semialdehyde. L-Homoserine + NADP+ <=> L-Aspartate 4-semialdehyde + NADPH + H+ (R01775, EC 1.1.1.3). Catalysed by homoserine dehydrogenase: thrA.
* L-Homoserine <=> O-Succinyl-L-homoserine. Succinyl-CoA + L-Homoserine <=> CoA + O-Succinyl-L-homoserine (R01777, EC 2.3.1.46). Catalysed by homoserine O-acetyltransferase/O-succinyltransferase: metX (SCMU_15010).
* Androstenedione <=> Androsta-1,4-diene-3,17-dione. Androstenedione + Acceptor <=> Androsta-1,4-diene-3,17-dione + Reduced acceptor (R09884, EC 1.3.99.4). Catalysed by 3-oxosteroid 1-dehydrogenase: SCMU_40160.
* L-Rhamnose <=> L-Rhamnulose (R02437, EC 5.3.1.14). Catalysed by L-rhamnose isomerase / sugar isomerase: rhaI (SCMU_32690).
* L-Rhamnulose <=> L-Rhamnulose 1-phosphate. ATP + L-Rhamnulose <=> ADP + L-Rhamnulose 1-phosphate (R03014, EC 2.7.1.5). Catalysed by rhamnulokinase: SCMU_32670.
* (S)-Lactate <=> Pyruvate. (S)-Lactate + NAD+ <=> Pyruvate + NADH + H+ (R00703, EC 1.1.1.27). Catalysed by L-lactate dehydrogenase: ldh (SCMU_32340).
* 2-Dehydro-3-deoxy-L-rhamnonate <=> 2,4-Diketo-3-deoxy-L-fuconate. 2-Dehydro-3-deoxy-L-rhamnonate + NAD+ <=> 2,4-Diketo-3-deoxy-L-fuconate + NADH + H+ (R11339, EC 1.1.1.401). Catalysed by 2-dehydro-3-deoxy-L-rhamnonate dehydrogenase (NAD+): SCMU_10800.
* D-Mannonate <=> D-Fructuronate. D-Mannonate + NAD+ <=> D-Fructuronate + NADH + H+ (R02454, EC 1.1.1.57). Catalysed by fructuronate reductase: SCMU_04380.
* Cyclohexanone <=> epsilon-Caprolactone. Cyclohexanone + Oxygen + NADPH + H+ <=> epsilon-Caprolactone + NADP+ + H2O (R02231, EC 1.14.13.22). Catalysed by cyclohexanone monooxygenase: SCMU_10760.
* 4-Hydroxyphenylacetate <=> 3,4-Dihydroxyphenylacetate. 4-Hydroxyphenylacetate + Oxygen + NADH + H+ <=> 3,4-Dihydroxyphenylacetate + NAD+ + H2O (R02698, EC 1.14.14.9). Catalysed by anthranilate 3-monooxygenase (FAD) / 4-hydroxyphenylacetate 3-monooxygenase: SCMU_01870.
* N-Succinyl-LL-2,6-diaminoheptanedioate <=> LL-2,6-Diaminoheptanedioate. N-Succinyl-LL-2,6-diaminoheptanedioate + H2O <=> Succinate + LL-2,6-Diaminoheptanedioate (R02734, EC 3.5.1.18). Catalysed by succinyl-diaminopimelate desuccinylase: SCMU_27320.
* LL-2,6-Diaminoheptanedioate <=> meso-2,6-Diaminoheptanedioate (R02735, EC 5.1.1.7). Catalysed by diaminopimelate epimerase: dapF (SCMU_16180).
* meso-2,6-Diaminoheptanedioate <=> L-Lysine. meso-2,6-Diaminoheptanedioate <=> L-Lysine + CO2 (R00451, EC 4.1.1.20). Catalysed by diaminopimelate decarboxylase: lysA (SCMU_25360).
* Vanillate <=> 3,4-Dihydroxybenzoate. Vanillate + Oxygen + NADH + H+ <=> 3,4-Dihydroxybenzoate + NAD+ + H2O + Formaldehyde (R05274, EC 1.14.13.82). Catalysed by vanillate monooxygenase: SCMU_37970; vanillate monooxygenase ferredoxin subunit: SCMU_37960.
* Vanillate <=> 3,4-Dihydroxybenzoate. Vanillate + Tetrahydrofolate <=> 3,4-Dihydroxybenzoate + 5-Methyltetrahydrofolate (R10136, EC 2.1.1.341). Catalysed by vanillate/3-O-methylgallate O-demethylase: gcvT_2 (SCMU_11410), gcvT_3 (SCMU_11420), gcvT_4 (SCMU_11450).
* D-Fructose <=> D-Fructose 1-phosphate. Protein N(pi)-phospho-L-histidine + D-Fructose <=> Protein histidine + D-Fructose 1-phosphate (R03232, EC 2.7.1.202). Catalysed by fructose PTS system EIIA component: SCMU_28270; fructose PTS system EIIBC or EIIC component: SCMU_03630.
* 2-Hydroxycyclohexan-1-one <=> 1-Oxa-2-oxo-3-hydroxycycloheptane. NADPH + 2-Hydroxycyclohexan-1-one + H+ + Oxygen <=> NADP+ + 1-Oxa-2-oxo-3-hydroxycycloheptane + H2O (R06622, EC 1.14.13.22). Catalysed by cyclohexanone monooxygenase: SCMU_10760.
* 2-Carboxy-2,5-dihydro-5-oxofuran-2-acetate <=> 2-Oxo-2,3-dihydrofuran-5-acetate. 2-Carboxy-2,5-dihydro-5-oxofuran-2-acetate <=> 2-Oxo-2,3-dihydrofuran-5-acetate + CO2 (R03470, EC 4.1.1.44). Catalysed by 4-carboxymuconolactone decarboxylase: pcaC (SCMU_39780); 3-oxoadipate enol-lactonase / 4-carboxymuconolactone decarboxylase: SCMU_39680.
* D-Allose 6-phosphate <=> D-Allulose 6-phosphate (R09030, EC 5.3.1.6). Catalysed by ribose 5-phosphate isomerase B: SCMU_23240, SCMU_34590, derI1_1, derI1_2, SCMU_40640.
* 7-Methyl-3-oxo-6-octenoyl-CoA <=> 5-Methylhex-4-enoyl-CoA + Acetyl-CoA. 7-Methyl-3-oxo-6-octenoyl-CoA + CoA <=> 5-Methylhex-4-enoyl-CoA + Acetyl-CoA (R08091, EC 2.3.1.16). Catalysed by acetyl-CoA acyltransferase: fadA_1.
* 5-Methyl-3-oxo-4-hexenoyl-CoA <=> 3-Methylcrotonyl-CoA. 5-Methyl-3-oxo-4-hexenoyl-CoA + CoA <=> 3-Methylcrotonyl-CoA + Acetyl-CoA (R08095, EC 2.3.1.16). Catalysed by acetyl-CoA acyltransferase: fadA_1.
* 2-Chloromaleylacetate <=> 2-Maleylacetate. 2-Chloromaleylacetate + NADH <=> 2-Maleylacetate + NAD+ + Cl- (R05355, EC 1.3.1.32). Catalysed by maleylacetate reductase: SCMU_34850.
* O-Phospho-L-serine <=> 3-Phosphonooxypyruvate. O-Phospho-L-serine + 2-Oxoglutarate <=> 3-Phosphonooxypyruvate + L-Glutamate (R04173, EC 2.6.1.52). Catalysed by phosphoserine aminotransferase: serC (SCMU_08620).
* 2,3,4,5-Tetrahydrodipicolinate <=> (2S,4S)-4-Hydroxy-2,3,4,5-tetrahydrodipicolinate. 2,3,4,5-Tetrahydrodipicolinate + NAD+ + H2O <=> (2S,4S)-4-Hydroxy-2,3,4,5-tetrahydrodipicolinate + NADH + H+ (R04198, EC 1.17.1.8). Catalysed by 4-hydroxy-tetrahydrodipicolinate reductase: dapB (SCMU_16000).
* 2,3,4,5-Tetrahydrodipicolinate <=> (2S,4S)-4-Hydroxy-2,3,4,5-tetrahydrodipicolinate. 2,3,4,5-Tetrahydrodipicolinate + NADP+ + H2O <=> (2S,4S)-4-Hydroxy-2,3,4,5-tetrahydrodipicolinate + NADPH + H+ (R04199, EC 1.17.1.8). Catalysed by 4-hydroxy-tetrahydrodipicolinate reductase: dapB.
* Protoanemonin <=> cis-Acetylacrylate. Protoanemonin + H2O <=> cis-Acetylacrylate (R05510, EC 3.1.1.45). Catalysed by carboxymethylenebutenolidase: SCMU_08220.
* 2-Hydroxy-2-hydropyrone-4,6-dicarboxylate <=> 2-Pyrone-4,6-dicarboxylate. 2-Hydroxy-2-hydropyrone-4,6-dicarboxylate + NAD+ <=> 2-Pyrone-4,6-dicarboxylate + NADH + H+ (R04278, EC 1.1.1.312). Catalysed by 2-hydroxy-4-carboxymuconate semialdehyde hemiacetal dehydrogenase: pcmB.
* 2-Pyrone-4,6-dicarboxylate <=> (1E)-4-Oxobut-1-ene-1,2,4-tricarboxylate. 2-Pyrone-4,6-dicarboxylate + H2O <=> (1E)-4-Oxobut-1-ene-1,2,4-tricarboxylate (R04277, EC 3.1.1.57). Catalysed by 2-pyrone-4,6-dicarboxylate lactonase: pcmC (SCMU_02400).
* 2-Hydroxy-2-hydropyrone-4,6-dicarboxylate <=> 2-Pyrone-4,6-dicarboxylate. 2-Hydroxy-2-hydropyrone-4,6-dicarboxylate + NADP+ <=> 2-Pyrone-4,6-dicarboxylate + NADPH + H+ (R04279, EC 1.1.1.312). Catalysed by 2-hydroxy-4-carboxymuconate semialdehyde hemiacetal dehydrogenase: pcmB.
* 2-Bromomaleylacetate <=> 2-Maleylacetate. 2-Bromomaleylacetate + NADH + H+ <=> 2-Maleylacetate + NAD+ + Bromide (R07781, EC 1.3.1.32). Catalysed by maleylacetate reductase: SCMU_34850.
* 2,3,4,5-Tetrahydrodipicolinate <=> N-Succinyl-2-L-amino-6-oxoheptanedioate. Succinyl-CoA + 2,3,4,5-Tetrahydrodipicolinate + H2O <=> CoA + N-Succinyl-2-L-amino-6-oxoheptanedioate (R04365, EC 2.3.1.117). Catalysed by 2,3,4,5-tetrahydropyridine-2,6-dicarboxylate N-succinyltransferase: dapD (SCMU_27330).
* N-Succinyl-LL-2,6-diaminoheptanedioate <=> N-Succinyl-2-L-amino-6-oxoheptanedioate. N-Succinyl-LL-2,6-diaminoheptanedioate + 2-Oxoglutarate <=> N-Succinyl-2-L-amino-6-oxoheptanedioate + L-Glutamate (R04475, EC 2.6.1.17). Catalysed by acetylornithine/N-succinyldiaminopimelate aminotransferase: argD (SCMU_16600); N-succinyldiaminopimelate aminotransferase: SCMU_23950.
* 4-Carboxy-4-hydroxy-2-oxoadipate <=> (1E,3E)-4-Hydroxybuta-1,3-diene-1,2,4-tricarboxylate. 4-Carboxy-4-hydroxy-2-oxoadipate <=> (1E)-4-Oxobut-1-ene-1,2,4-tricarboxylate + H2O (R04478, EC 4.2.1.83). Catalysed by 4-oxalmesaconate hydratase: pcmD (SCMU_02380).
* cis-4-Carboxymethylenebut-2-en-4-olide <=> 2-Maleylacetate. cis-4-Carboxymethylenebut-2-en-4-olide + H2O <=> 2-Maleylacetate (R03893, EC 3.1.1.45). Catalysed by carboxymethylenebutenolidase: SCMU_08220.
* Chloroacetaldehyde <=> Chloroacetic acid. Chloroacetaldehyde + NAD+ + H2O <=> Chloroacetic acid + NADH + H+ (R05286, EC 1.2.1.3). Catalysed by aldehyde dehydrogenase (NAD+): SCMU_01780, SCMU_38980.
* trans-3-Chloro-2-propene-1-ol <=> trans-3-Chloroallyl aldehyde. trans-3-Chloro-2-propene-1-ol + NAD+ <=> trans-3-Chloroallyl aldehyde + NADH + H+ (R05233, EC 1.1.1.1). Catalysed by S-(hydroxymethyl)glutathione dehydrogenase / alcohol dehydrogenase: SCMU_01830, SCMU_01840; alcohol dehydrogenase, propanol-preferring: adh_1, SCMU_20550, SCMU_40370.
* trans-3-Chloroallyl aldehyde <=> trans-3-Chloroacrylic acid. trans-3-Chloroallyl aldehyde + H2O <=> trans-3-Chloroacrylic acid + 2 H+ (R05237, EC 1.2.1.3). Catalysed by aldehyde dehydrogenase (NAD+): SCMU_01780, SCMU_38980.
* cis-3-Chloro-2-propene-1-ol <=> cis-3-Chloroallyl aldehyde. cis-3-Chloro-2-propene-1-ol + NAD+ <=> cis-3-Chloroallyl aldehyde + NADH + H+ (R05234, EC 1.1.1.1). Catalysed by S-(hydroxymethyl)glutathione dehydrogenase / alcohol dehydrogenase: SCMU_01830, SCMU_01840; alcohol dehydrogenase, propanol-preferring: adh_1, SCMU_20550, SCMU_40370.
* cis-3-Chloroallyl aldehyde <=> cis-3-Chloroacrylic acid. cis-3-Chloroallyl aldehyde + H2O <=> cis-3-Chloroacrylic acid + 2 H+ (R05238, EC 1.2.1.3). Catalysed by aldehyde dehydrogenase (NAD+): SCMU_01780, SCMU_38980.
* 2,4-Dichlorophenol <=> 3,5-Dichlorocatechol. 2,4-Dichlorophenol + Oxygen + NADPH + H+ <=> 3,5-Dichlorocatechol + NADP+ + H2O (R03997, EC 1.14.13.20). Catalysed by 2,4-dichlorophenol 6-monooxygenase: SCMU_34840.
* Benzoylacetyl-CoA <=> Benzoyl-CoA. Benzoylacetyl-CoA + CoA <=> Benzoyl-CoA + Acetyl-CoA (R05506, EC 2.3.1.16). Catalysed by acetyl-CoA acyltransferase: fadA_1.
* 3-(2,3-Dihydroxyphenyl)propanoate <=> 2-Hydroxy-6-oxonona-2,4-diene-1,9-dioate. 3-(2,3-Dihydroxyphenyl)propanoate + Oxygen <=> 2-Hydroxy-6-oxonona-2,4-diene-1,9-dioate (R04376, EC 1.13.11.16). Catalysed by 2,3-dihydroxyphenylpropionate 1,2-dioxygenase: mhpB.
* 3-(3-Hydroxyphenyl)propanoic acid <=> 3-(2,3-Dihydroxyphenyl)propanoate. 3-(3-Hydroxyphenyl)propanoic acid + Oxygen + NADH + H+ <=> 3-(2,3-Dihydroxyphenyl)propanoate + H2O + NAD+ (R06786, EC 1.14.13.127). Catalysed by 3-(3-hydroxy-phenyl)propionate hydroxylase: mhpA_1, mhpA_2.
* Phenylpropanoate <=> cis-3-(Carboxy-ethyl)-3,5-cyclo-hexadiene-1,2-diol. Phenylpropanoate + Oxygen + NADH + H+ <=> cis-3-(Carboxy-ethyl)-3,5-cyclo-hexadiene-1,2-diol + NAD+ (R06782, EC 1.14.12.19). Catalysed by 3-phenylpropionate/trans-cinnamate dioxygenase ferredoxin reductase component: SCMU_04770, chcAb, SCMU_11910, SCMU_16210, SCMU_26540, SCMU_38960; 3-phenylpropionate/trans-cinnamate dioxygenase ferredoxin component: SCMU_04780.
* 4-Chlorophenol <=> 4-Chlorocatechol. 4-Chlorophenol + Oxygen + NADPH + H+ <=> 4-Chlorocatechol + NADP+ + H2O (R05441, EC 1.14.13.20). Catalysed by 2,4-dichlorophenol 6-monooxygenase: SCMU_34840.
* 4-Chlorocatechol <=> 3-Chloro-cis,cis-muconate. 4-Chlorocatechol + Oxygen <=> 3-Chloro-cis,cis-muconate (R04258, EC 1.13.11.1). Catalysed by catechol 1,2-dioxygenase: catA.
* cis-2-Chloro-4-carboxymethylenebut-2-en-1,4-olide <=> 2-Chloromaleylacetate. cis-2-Chloro-4-carboxymethylenebut-2-en-1,4-olide + H2O <=> 2-Chloromaleylacetate (R05511, EC 3.1.1.45). Catalysed by carboxymethylenebutenolidase: SCMU_08220.
* trans-4-Carboxymethylenebut-2-en-4-olide <=> 2-Maleylacetate. trans-4-Carboxymethylenebut-2-en-4-olide + H2O <=> 2-Maleylacetate (R06838, EC 3.1.1.45). Catalysed by carboxymethylenebutenolidase: SCMU_08220.
* D-Mannonate <=> 2-Dehydro-3-deoxy-D-gluconate. D-Mannonate <=> 2-Dehydro-3-deoxy-D-gluconate + H2O (R05606, EC 4.2.1.8). Catalysed by mannonate dehydratase: SCMU_04390.
* Ferulate <=> Feruloyl-CoA. Ferulate + CoA + ATP <=> Feruloyl-CoA + Products of ATP breakdown (R05744, EC 6.2.1.34). Catalysed by trans-feruloyl-CoA synthase: SCMU_05100, SCMU_25860.
* 2,5-Dichloro-carboxymethylenebut-2-en-4-olide <=> 2,5-Dichloro-4-oxohex-2-enedioate. 2,5-Dichloro-carboxymethylenebut-2-en-4-olide + H2O <=> 2,5-Dichloro-4-oxohex-2-enedioate (R06835, EC 3.1.1.45). Catalysed by carboxymethylenebutenolidase: SCMU_08220.
* 2,5-Dichloro-4-oxohex-2-enedioate <=> 2-Chloro-3-oxoadipate. 2,5-Dichloro-4-oxohex-2-enedioate + 2 NADH + 2 H+ <=> 2-Chloro-3-oxoadipate + Hydrochloric acid + 2 NAD+ (R06848, EC 1.3.1.32). Catalysed by maleylacetate reductase: SCMU_34850.
* 4'-Hydroxyacetophenone <=> 4-Hydroxyphenyl acetate. 4'-Hydroxyacetophenone + NADPH + H+ + Oxygen <=> 4-Hydroxyphenyl acetate + NADP+ + H2O (R06892, EC 1.14.13.84). Catalysed by 4-hydroxyacetophenone monooxygenase: SCMU_01920, SCMU_38690.
* 1-Hydroxymethylnaphthalene <=> 1-Naphthaldehyde. 1-Hydroxymethylnaphthalene + NAD+ <=> 1-Naphthaldehyde + NADH + H+ (R06917, EC 1.1.1.1). Catalysed by S-(hydroxymethyl)glutathione dehydrogenase / alcohol dehydrogenase: SCMU_01830, SCMU_01840; alcohol dehydrogenase, propanol-preferring: adh_1, SCMU_20550, SCMU_40370.
* (2-Naphthyl)methanol <=> 2-Naphthaldehyde. (2-Naphthyl)methanol + NAD+ <=> 2-Naphthaldehyde + NADH + H+ (R06927, EC 1.1.1.1). Catalysed by S-(hydroxymethyl)glutathione dehydrogenase / alcohol dehydrogenase: SCMU_01830, SCMU_01840; alcohol dehydrogenase, propanol-preferring: adh_1, SCMU_20550, SCMU_40370.
* 2-Phenylacetamide <=> Phenylacetic acid. 2-Phenylacetamide + H2O <=> Phenylacetic acid + Ammonia (R02540, EC 3.5.1.4). Catalysed by amidase: SCMU_02940, SCMU_22640.
* Benzamide <=> Benzoate. Benzamide + H2O <=> Benzoate + Ammonia (R05590, EC 3.5.1.4). Catalysed by amidase: SCMU_02940, SCMU_22640.
* Links (R)-(+)-Citronellal and Citronellate. (R)-(+)-Citronellal + NAD+ + H2O <=> Citronellate + NADH + H+ (R08087, EC 1.2.1.-). Catalysed by citronellol/citronellal dehydrogenase: SCMU_13530.
* Links (S)-(-)-Citronellal and Citronellate. (S)-(-)-Citronellal + NAD+ + H2O <=> Citronellate + NADH + H+ (R08096, EC 1.2.1.-). Catalysed by citronellol/citronellal dehydrogenase: SCMU_13530.
* 2-Fluorobenzoate <=> 2-Fluorocyclohexadiene-cis,cis-1,2-diol-1-carboxylate. 2-Fluorobenzoate + NADH + H+ + Oxygen <=> 2-Fluorocyclohexadiene-cis,cis-1,2-diol-1-carboxylate + NAD+ (R08100, EC 1.14.12.10). Catalysed by benzoate/toluate 1,2-dioxygenase subunit alpha: SCMU_25410; benzoate/toluate 1,2-dioxygenase subunit beta: SCMU_25420; benzoate/toluate 1,2-dioxygenase reductase component: SCMU_25430.
* 2-Fluorobenzoate <=> 6-Fluorocyclohexadiene-cis,cis-1,2-diol-1-carboxylate. 2-Fluorobenzoate + NADH + H+ + Oxygen <=> 6-Fluorocyclohexadiene-cis,cis-1,2-diol-1-carboxylate + NAD+ (R08101, EC 1.14.12.10). Catalysed by benzoate/toluate 1,2-dioxygenase subunit alpha: SCMU_25410; benzoate/toluate 1,2-dioxygenase subunit beta: SCMU_25420; benzoate/toluate 1,2-dioxygenase reductase component: SCMU_25430.
* 3-Fluorocatechol <=> 2-Fluoro-cis,cis-muconate. 3-Fluorocatechol + Oxygen <=> 2-Fluoro-cis,cis-muconate (R08114, EC 1.13.11.1). Catalysed by catechol 1,2-dioxygenase: catA.
* 5-Fluoromuconolactone <=> 2-Maleylacetate. 5-Fluoromuconolactone + H2O <=> 2-Maleylacetate + Hydrofluoric acid (R08120, EC 3.1.1.45). Catalysed by carboxymethylenebutenolidase: SCMU_08220.
* 4-Fluorocatechol <=> 3-Fluoro-cis,cis-muconate. 4-Fluorocatechol + Oxygen <=> 3-Fluoro-cis,cis-muconate (R08115, EC 1.13.11.1). Catalysed by catechol 1,2-dioxygenase: catA.
* 4-Fluoromuconolactone <=> 2-Maleylacetate. 4-Fluoromuconolactone + H2O <=> 2-Maleylacetate + Hydrofluoric acid (R08121, EC 3.1.1.45). Catalysed by carboxymethylenebutenolidase: SCMU_08220.
* 3-Fluorobenzoate <=> 3-Fluorocyclohexadiene-cis,cis-1,2-diol-1-carboxylate. 3-Fluorobenzoate + NADH + Oxygen + H+ <=> 3-Fluorocyclohexadiene-cis,cis-1,2-diol-1-carboxylate + NAD+ (R08108, EC 1.14.12.10). Catalysed by benzoate/toluate 1,2-dioxygenase subunit alpha: SCMU_25410; benzoate/toluate 1,2-dioxygenase subunit beta: SCMU_25420; benzoate/toluate 1,2-dioxygenase reductase component: SCMU_25430.
* 3-Fluorocyclohexadiene-cis,cis-1,2-diol-1-carboxylate <=> 3-Fluorocatechol. 3-Fluorocyclohexadiene-cis,cis-1,2-diol-1-carboxylate + NAD+ <=> 3-Fluorocatechol + NADH + CO2 + H+ (R08111, EC 1.3.1.25). Catalysed by dihydroxycyclohexadiene carboxylate dehydrogenase: benD.
* 3-Fluorobenzoate <=> 5-Fluorocyclohexadiene-cis,cis-1,2-diol-1-carboxylate. 3-Fluorobenzoate + NADH + H+ + Oxygen <=> 5-Fluorocyclohexadiene-cis,cis-1,2-diol-1-carboxylate + NAD+ (R08109, EC 1.14.12.10). Catalysed by benzoate/toluate 1,2-dioxygenase subunit alpha: SCMU_25410; benzoate/toluate 1,2-dioxygenase subunit beta: SCMU_25420; benzoate/toluate 1,2-dioxygenase reductase component: SCMU_25430.
* 5-Fluorocyclohexadiene-cis,cis-1,2-diol-1-carboxylate <=> 4-Fluorocatechol. 5-Fluorocyclohexadiene-cis,cis-1,2-diol-1-carboxylate + NAD+ <=> 4-Fluorocatechol + NADH + CO2 + H+ (R08112, EC 1.3.1.25). Catalysed by dihydroxycyclohexadiene carboxylate dehydrogenase: benD.
* 4-Fluorobenzoate <=> 4-Fluorocyclohexadiene-cis,cis-1,2-diol-1-carboxylate. 4-Fluorobenzoate + NADH + H+ + Oxygen <=> 4-Fluorocyclohexadiene-cis,cis-1,2-diol-1-carboxylate + NAD+ (R08110, EC 1.14.12.10). Catalysed by benzoate/toluate 1,2-dioxygenase subunit alpha: SCMU_25410; benzoate/toluate 1,2-dioxygenase subunit beta: SCMU_25420; benzoate/toluate 1,2-dioxygenase reductase component: SCMU_25430.
* 4-Fluorocyclohexadiene-cis,cis-1,2-diol-1-carboxylate <=> 4-Fluorocatechol. 4-Fluorocyclohexadiene-cis,cis-1,2-diol-1-carboxylate + NAD+ <=> 4-Fluorocatechol + NADH + CO2 + H+ (R08113, EC 1.3.1.25). Catalysed by dihydroxycyclohexadiene carboxylate dehydrogenase: benD.
* Tetrachlorocatechol <=> Tetrachloro-cis,cis-muconate. Tetrachlorocatechol + Oxygen <=> Tetrachloro-cis,cis-muconate (R09134, EC 1.13.11.1). Catalysed by catechol 1,2-dioxygenase: catA.
* 2,3,5-Trichlorodienelactone <=> 2,3,5-Trichloromaleylacetate. 2,3,5-Trichlorodienelactone + H2O <=> 2,3,5-Trichloromaleylacetate (R09136, EC 3.1.1.45). Catalysed by carboxymethylenebutenolidase: SCMU_08220.
* 2,3,5-Trichloromaleylacetate <=> 2,4-Dichloro-3-oxoadipate. 2,3,5-Trichloromaleylacetate + 2 NADH + 2 H+ <=> 2,4-Dichloro-3-oxoadipate + 2 NAD+ + Hydrochloric acid (R09137, EC 1.3.1.32). Catalysed by maleylacetate reductase: SCMU_34850.
* 2,3,5-Trichloromaleylacetate <=> 2,4-Dichloro-3-oxoadipate. 2,3,5-Trichloromaleylacetate + 2 NADPH + 2 H+ <=> 2,4-Dichloro-3-oxoadipate + 2 NADP+ + Hydrochloric acid (R09138, EC 1.3.1.32). Catalysed by maleylacetate reductase: SCMU_34850.
* 3-Chloro-2-methyldienelactone <=> 3-Chloro-2-methylmaleylacetate. 3-Chloro-2-methyldienelactone + H2O <=> 3-Chloro-2-methylmaleylacetate (R09220, EC 3.1.1.45). Catalysed by carboxymethylenebutenolidase: SCMU_08220.
* 2-Chloro-5-methyl-cis-dienelactone <=> 2-Chloro-5-methylmaleylacetate. 2-Chloro-5-methyl-cis-dienelactone + H2O <=> 2-Chloro-5-methylmaleylacetate (R09222, EC 3.1.1.45). Catalysed by carboxymethylenebutenolidase: SCMU_08220.
* 2-Chloro-5-methylmaleylacetate <=> 5-Methylmaleylacetate. 2-Chloro-5-methylmaleylacetate + NADH + H+ <=> 5-Methylmaleylacetate + NAD+ + Hydrochloric acid (R09223, EC 1.3.1.32). Catalysed by maleylacetate reductase: SCMU_34850.
* 5-Methylmaleylacetate <=> 2-Methyl-3-oxoadipate. 5-Methylmaleylacetate + NADH + H+ <=> 2-Methyl-3-oxoadipate + NAD+ (R09224, EC 1.3.1.32). Catalysed by maleylacetate reductase: SCMU_34850.
* 3-O-Methylgallate <=> Gallate. 3-O-Methylgallate + Tetrahydrofolate <=> Gallate + 5-Methyltetrahydrofolate (R09271, EC 2.1.1.341). Catalysed by vanillate/3-O-methylgallate O-demethylase: gcvT_2, gcvT_3, gcvT_4.
* Gallate <=> (1E)-4-Oxobut-1-ene-1,2,4-tricarboxylate. Gallate + Oxygen <=> (1E)-4-Oxobut-1-ene-1,2,4-tricarboxylate (R09565, EC 1.13.11.57). Catalysed by gallate dioxygenase: pcmA (SCMU_02410).
* Methanesulfonic acid <=> Sulfite. Methanesulfonic acid + NADH + H+ + Oxygen <=> Formaldehyde + NAD+ + Sulfite + H2O (R09513, EC 1.14.13.111). Catalysed by toluene monooxygenase system ferredoxin subunit: SCMU_04680.
* 1D-chiro-Inositol <=> 1-Keto-D-chiro-inositol. 1D-chiro-Inositol + NAD+ <=> 1-Keto-D-chiro-inositol + NADH + H+ (R09951, EC 1.1.1.369). Catalysed by myo-inositol 2-dehydrogenase / D-chiro-inositol 1-dehydrogenase: iolG_1, iolG_2, SCMU_09560, SCMU_09610.
* Links beta-Citronellol and (R)-(+)-Citronellal. beta-Citronellol + NAD+ <=> (R)-(+)-Citronellal + NADH + H+ (R10125, EC 1.1.1.-). Catalysed by citronellol/citronellal dehydrogenase: SCMU_13530.
* Links (-)-Citronellol and (S)-(-)-Citronellal. (-)-Citronellol + NAD+ <=> (S)-(-)-Citronellal + NADH + H+ (R10126, EC 1.1.1.-). Catalysed by citronellol/citronellal dehydrogenase: SCMU_13530.
* Methanesulfonic acid <=> Sulfite. Methanesulfonic acid + Reduced FMN + Oxygen <=> FMN + Sulfite + H2O + Formaldehyde (R10206, EC 1.14.14.34, 1.14.14.5). Catalysed by FMN reductase: SCMU_41120.
* 2,4-Dimethylphenol <=> 4-Hydroxy-3-methylbenzaldehyde. 2,4-Dimethylphenol + 4 Oxidized azurin + H2O <=> 4-Hydroxy-3-methylbenzaldehyde + 4 Reduced azurin + 4 H+ (R11194, EC 1.17.9.1). Catalysed by 4-cresol dehydrogenase (hydroxylating) flavoprotein subunit: SCMU_01910.
* cis-4-Hydroxycyclohexane-1-carboxylate <=> 4-Oxocyclohexanecarboxylate. cis-4-Hydroxycyclohexane-1-carboxylate + NAD+ <=> 4-Oxocyclohexanecarboxylate + NADH + H+ (R13283, EC 1.1.1.438). Catalysed by cis-4-hydroxycyclohexanecarboxylate dehydrogenase: chcB2 (SCMU_09890).
* 4-Oxocyclohexanecarboxylate <=> 4-Oxocyclohex-2-ene-1-carboxylate. 4-Oxocyclohexanecarboxylate + Oxygen <=> 4-Oxocyclohex-2-ene-1-carboxylate + Hydrogen peroxide (R13285, EC 1.17.3.5). Catalysed by 4-oxocyclohexanecarboxylate 2-dehydrogenase: chcC1 (SCMU_09940).
* 4-Oxocyclohex-2-ene-1-carboxylate <=> 4-Oxocyclohex-2,5-dienecarboxylate (R13325). Catalysed by 4-oxocyclohex-2-ene-1-carboxylate desaturase: chcC2 (SCMU_09910).
* 3,24-Dioxocholest-4-en-26-oyl-CoA <=> 3-Oxochol-4-en-24-oyl-CoA. 3,24-Dioxocholest-4-en-26-oyl-CoA + CoA <=> 3-Oxochol-4-en-24-oyl-CoA + Propanoyl-CoA (R13467, EC 2.3.1.16). Catalysed by acetyl-CoA acyltransferase: fadA_1.
* 3,22-Dioxochol-4-en-24-oyl-CoA <=> 3-Oxopregnene-20-carboxyl-CoA. 3,22-Dioxochol-4-en-24-oyl-CoA + CoA <=> 3-Oxopregnene-20-carboxyl-CoA + Acetyl-CoA (R13471, EC 2.3.1.16). Catalysed by acetyl-CoA acyltransferase: fadA_1.
* 3-[(3aS,4S,5R,7aS)-5-Hydroxy-7a-methyl-1-oxooctahydro-1H-inden-4-yl]-3-oxopropanoyl-CoA <=> (3aS,4S,5R,7aS)-5-Hydroxy-7a-methyl-1-oxooctahydro-1H-indene-4-carboxyl-CoA + Acetyl-CoA. 3-[(3aS,4S,5R,7aS)-5-Hydroxy-7a-methyl-1-oxooctahydro-1H-inden-4-yl]-3-oxopropanoyl-CoA + CoA <=> (3aS,4S,5R,7aS)-5-Hydroxy-7a-methyl-1-oxooctahydro-1H-indene-4-carboxyl-CoA + Acetyl-CoA (R13479, EC 2.3.1.16). Catalysed by acetyl-CoA acyltransferase: fadA_1.
* 9-Carboxy-6-methyl-3,7-dioxononanoyl-CoA <=> 7-Carboxy-4-methyl-5-oxoheptanoyl-CoA. 9-Carboxy-6-methyl-3,7-dioxononanoyl-CoA + CoA <=> 7-Carboxy-4-methyl-5-oxoheptanoyl-CoA + Acetyl-CoA (R13483, EC 2.3.1.16). Catalysed by acetyl-CoA acyltransferase: fadA_1.

## Other genes on the map
* chcAc (SCMU_09850): ferredoxin, 2Fe-2S [K04755]
* fdx (SCMU_11920): ferredoxin, 2Fe-2S [K04755]
* SCMU_38950: ferredoxin, 2Fe-2S [K04755]
* SCMU_05210: dimethyl sulfone monooxygenase SfnG [K17228; EC 1.14.14.35]
* chcAa (SCMU_09870): cyclohexanecarboxylate hydroxylating cytochrome P450 [K27672; EC 1.14.15.40]
* chcB1 (SCMU_09900): trans-4-hydroxycyclohexanecarboxylate dehydrogenase [K27673; EC 1.1.1.226]

## Modules complete in this genome
* Formaldehyde assimilation, ribulose monophosphate pathway (M00345)
* Pentose phosphate pathway (Pentose phosphate cycle) (M00004)
* Pentose phosphate pathway, oxidative phase, glucose-6P => ribulose-5P (M00006)
* Pentose phosphate pathway, non-oxidative phase, fructose-6P => ribose-5P (M00007)
* Dissimilatory nitrate reduction, nitrate => ammonia (M00530)
* Benzoate degradation, benzoate => catechol / methylbenzoate => methylcatechol (M00551)
* Phosphate acetyltransferase-acetate kinase pathway, acetyl-CoA => acetate (M00579)
* CAM (Crassulacean acid metabolism), dark (M00168)
* Methylcitrate cycle (M00982)
